A KEGG organism pathway
Organism: Sphingobacterium sp. CZ-2 (Prokaryotes > Bacteria > Bacteroidota > Sphingobacterium)
Genes are placed on KEGG's reference pathway by orthology. The organism may not use every step.

Reactions
L-Methionine => S-Adenosyl-L-methionine. Orthophosphate + Diphosphate + S-Adenosyl-L-methionine <=> ATP + L-Methionine + H2O (R00177, EC 2.5.1.6). Catalysed by S-adenosylmethionine synthetase: E3D81_16350.
cis-beta-D-Glucosyl-2-hydroxycinnamate => cis-2-Hydroxycinnamate. cis-beta-D-Glucosyl-2-hydroxycinnamate + H2O <=> cis-2-Hydroxycinnamate + D-Glucose (R04998, EC 3.2.1.21). Catalysed by beta-glucosidase: bglX (E3D81_04435).

This pathway is Biosynthesis of various plant secondary metabolites - Sphingobacterium sp. CZ-2.
KEGG pathway sphz00999
Class: Metabolism > Biosynthesis of other secondary metabolites
